Oxidative Phosphorylation in an organism or community that the file does not name
Subsystem of bin_19 (msysbio/microbetag), a genome-scale metabolic model of an organism or community that the file does not name. It holds 21 reactions and 29 genes.
The model file names no subsystems; reactions are grouped by the subsystem or pathway that their identifiers have in BiGG, VMH, KEGG or MetaCyc, so a group may be only a fragment of its pathway.

1. ATP synthase (four protons for one ATP) (periplasm), EC 3.6.3.14
   ADP [cytosol] + 4 H+ [periplasm] + Phosphate [cytosol] <-> ATP [cytosol] + H2O [cytosol] + 3 H+ [cytosol]
   Genes: c_000000000005_275767_277176__

2. Glucose dehydrogenase (ubiquinone-8 as acceptor) (periplasm)
   D-Glucose [periplasm] + H2O [periplasm] + Ubiquinone-8 [cytosol] -> D-Gluconate [periplasm] + H+ [periplasm] + Ubiquinol-8 [cytosol]
   Genes: c_000000000003_573197_575095__

3. Hydrogenase (ubiquinone-8: 2 protons) (periplasm)
   Hydrogen [cytosol] + 2 H+ [cytosol] + Ubiquinone-8 [cytosol] -> 2 H+ [periplasm] + Ubiquinol-8 [cytosol]
   Genes: c_000000000045_7532_8449__ and c_000000000045_92834_94990__

4. Hydrogenase (menaquinone8: 2 protons) (periplasm)
   Hydrogen [cytosol] + 2 H+ [cytosol] + Menaquinone 8 [cytosol] -> 2 H+ [periplasm] + Menaquinol 8 [cytosol]
   Genes: c_000000000045_7532_8449__ and c_000000000045_92834_94990__

5. NADH dehydrogenase (menaquinone-8 & 0 protons)
   H+ + Menaquinone 8 + Nicotinamide adenine dinucleotide - reduced -> Menaquinol 8 + Nicotinamide adenine dinucleotide  (cytosol)
   Genes: c_000000000008_346747_347241__ or (c_000000000045_322267_322785__ and c_000000000045_322795_323754__ and c_000000000045_323830_326517__ and c_000000000045_326560_327840__ and c_000000000045_327855_328352__ and c_000000000045_328411_330171__)

6. NADH dehydrogenase (ubiquinone-8 & 3 protons) (periplasm), EC 1.6.5.3
   4 H+ [cytosol] + Nicotinamide adenine dinucleotide - reduced [cytosol] + Ubiquinone-8 [cytosol] -> 3 H+ [periplasm] + Nicotinamide adenine dinucleotide [cytosol] + Ubiquinol-8 [cytosol]
   Genes: (c_000000000045_317589_319169__ and c_000000000045_319166_321061__ and c_000000000045_321373_321888__ and c_000000000045_322267_322785__ and c_000000000045_322795_323754__ and c_000000000045_326560_327840__ and c_000000000045_327855_328352__ and c_000000000045_328411_330171__ and c_000000000045_330210_330866__) or (c_000000000045_316169_317602__ and c_000000000045_317589_319169__ and c_000000000045_319166_321061__ and c_000000000045_321373_321888__ and c_000000000045_322267_322785__ and c_000000000045_322795_323754__ and c_000000000045_323830_326517__ and c_000000000045_326560_327840__ and c_000000000045_327855_328352__ and c_000000000045_328411_330171__ and c_000000000045_330210_330866__) or (c_000000000045_316169_317602__ and c_000000000045_317589_319169__ and c_000000000045_319166_321061__ and c_000000000045_321065_321373__ and c_000000000045_321373_321888__ and c_000000000045_322267_322785__ and c_000000000045_322795_323754__ and c_000000000045_323830_326517__ and c_000000000045_326560_327840__ and c_000000000045_327855_328352__ and c_000000000045_328411_330171__ and c_000000000045_330210_330866__) or (c_000000000045_316169_317602__ and c_000000000045_317589_319169__ and c_000000000045_319166_321061__ and c_000000000045_321065_321373__ and c_000000000045_321373_321888__ and c_000000000045_322267_322785__ and c_000000000045_322795_323754__ and c_000000000045_323830_326517__ and c_000000000045_326560_327840__ and c_000000000045_327855_328352__ and c_000000000045_328411_330171__ and c_000000000045_330210_330866__ and c_000000000045_330883_331296__)

7. NADH dehydrogenase (menaquinone-8 & 3 protons) (periplasm), EC 1.6.5.3
   4 H+ [cytosol] + Menaquinone 8 [cytosol] + Nicotinamide adenine dinucleotide - reduced [cytosol] -> 3 H+ [periplasm] + Menaquinol 8 [cytosol] + Nicotinamide adenine dinucleotide [cytosol]
   Genes: (c_000000000045_317589_319169__ and c_000000000045_319166_321061__ and c_000000000045_321373_321888__ and c_000000000045_322267_322785__ and c_000000000045_322795_323754__ and c_000000000045_326560_327840__ and c_000000000045_327855_328352__ and c_000000000045_328411_330171__ and c_000000000045_330210_330866__) or (c_000000000045_316169_317602__ and c_000000000045_317589_319169__ and c_000000000045_319166_321061__ and c_000000000045_321373_321888__ and c_000000000045_322267_322785__ and c_000000000045_322795_323754__ and c_000000000045_323830_326517__ and c_000000000045_326560_327840__ and c_000000000045_327855_328352__ and c_000000000045_328411_330171__ and c_000000000045_330210_330866__) or (c_000000000045_316169_317602__ and c_000000000045_317589_319169__ and c_000000000045_319166_321061__ and c_000000000045_321065_321373__ and c_000000000045_321373_321888__ and c_000000000045_322267_322785__ and c_000000000045_322795_323754__ and c_000000000045_323830_326517__ and c_000000000045_326560_327840__ and c_000000000045_327855_328352__ and c_000000000045_328411_330171__ and c_000000000045_330210_330866__)

8. NADH dehydrogenase (ubiquinone-8 )
   H+ + Nicotinamide adenine dinucleotide - reduced + Ubiquinone-8 -> Nicotinamide adenine dinucleotide + Ubiquinol-8  (cytosol)
   Genes: c_000000000008_337700_339178__ or c_000000000008_426253_427575__ or (c_000000000045_322267_322785__ and c_000000000045_322795_323754__ and c_000000000045_323830_326517__ and c_000000000045_326560_327840__ and c_000000000045_327855_328352__ and c_000000000045_328411_330171__)

9. NADPH Quinone Reductase (Ubiquinone-8)
   H+ + Nicotinamide adenine dinucleotide phosphate - reduced + Ubiquinone-8 -> Nicotinamide adenine dinucleotide phosphate + Ubiquinol-8  (cytosol)
   Genes: c_000000000005_356546_357562__

10. NAD transhydrogenase, EC 1.6.1.1, 1.6.1.2, 1.6.1.3
   Nicotinamide adenine dinucleotide + Nicotinamide adenine dinucleotide phosphate - reduced -> Nicotinamide adenine dinucleotide - reduced + Nicotinamide adenine dinucleotide phosphate  (cytosol)
   Genes: c_000000000003_773338_774555__ or (c_000000000003_771575_772957__ and c_000000000003_773338_774555__)

11. Nitrite Reductase (NADH), EC 1.7.1.15, 1.7.1.4
   5 H+ + 3 Nicotinamide adenine dinucleotide - reduced + Nitrite -> 2 H2O + 3 Nicotinamide adenine dinucleotide + Ammonium  (cytosol)
   Genes: c_000000000502_109585_110301__

12. Polyphosphate kinase
   ATP + Phosphate -> ADP + Diphosphate  (cytosol)
   Genes: c_000000000008_805_2883__

13. Polyphosphate kinase
   ATP + Diphosphate -> ADP + Inorganic triphosphate  (cytosol)
   Genes: c_000000000008_805_2883__

14. Quinol monooxygenase (Ubiquinol-8)
   2 O2 + Ubiquinol-8 -> 2 H+ + 2 Superoxide anion + Ubiquinone-8  (cytosol)

15. NAD(P) transhydrogenase (periplasm), EC 1.6.1.1
   2 H+ [periplasm] + Nicotinamide adenine dinucleotide - reduced [cytosol] + Nicotinamide adenine dinucleotide phosphate [cytosol] -> 2 H+ [cytosol] + Nicotinamide adenine dinucleotide [cytosol] + Nicotinamide adenine dinucleotide phosphate - reduced [cytosol]
   Genes: c_000000000003_773338_774555__ or (c_000000000003_771575_772957__ and c_000000000003_773338_774555__)

16. Thioredoxin reductase (NADPH), EC 1.6.4.5, 1.8.1.9
   H+ + Nicotinamide adenine dinucleotide phosphate - reduced + Oxidized thioredoxin -> Nicotinamide adenine dinucleotide phosphate + Reduced thioredoxin  (cytosol)
   Genes: c_000000000003_157105_158097__ or c_000000000003_193661_194641__ or c_000000000014_190147_190476__ or c_000000000045_58016_58879__

17. Hydrogenase (Demethylmenaquinone-8: 2 protons) (periplasm), EC 1.18.99.1
   2-Demethylmenaquinone 8 [cytosol] + Hydrogen [cytosol] + 2 H+ [cytosol] -> 2-Demethylmenaquinol 8 [cytosol] + 2 H+ [periplasm]
   Genes: c_000000000045_7532_8449__ and c_000000000045_92834_94990__

18. Tetrathionate Dehydrogenase Demethylmenaquinol 8 periplasm
   2-Demethylmenaquinol 8 [cytosol] + Tetrathionate [periplasm] -> 2-Demethylmenaquinone 8 [cytosol] + 2 H+ [periplasm] + 2 Thiosulfate [periplasm]

19. NADH dehydrogenase (demethylmenaquinone-8 & 3 protons) (periplasm), EC 1.6.5.3
   2-Demethylmenaquinone 8 [cytosol] + 4 H+ [cytosol] + Nicotinamide adenine dinucleotide - reduced [cytosol] -> 2-Demethylmenaquinol 8 [cytosol] + 3 H+ [periplasm] + Nicotinamide adenine dinucleotide [cytosol]
   Genes: (c_000000000045_317589_319169__ and c_000000000045_319166_321061__ and c_000000000045_321373_321888__ and c_000000000045_322267_322785__ and c_000000000045_322795_323754__ and c_000000000045_326560_327840__ and c_000000000045_327855_328352__ and c_000000000045_328411_330171__ and c_000000000045_330210_330866__) or (c_000000000045_316169_317602__ and c_000000000045_317589_319169__ and c_000000000045_319166_321061__ and c_000000000045_321373_321888__ and c_000000000045_322267_322785__ and c_000000000045_322795_323754__ and c_000000000045_323830_326517__ and c_000000000045_326560_327840__ and c_000000000045_327855_328352__ and c_000000000045_328411_330171__ and c_000000000045_330210_330866__) or (c_000000000045_316169_317602__ and c_000000000045_317589_319169__ and c_000000000045_319166_321061__ and c_000000000045_321065_321373__ and c_000000000045_321373_321888__ and c_000000000045_322267_322785__ and c_000000000045_322795_323754__ and c_000000000045_323830_326517__ and c_000000000045_326560_327840__ and c_000000000045_327855_328352__ and c_000000000045_328411_330171__ and c_000000000045_330210_330866__)

20. Thiosulfate Dehydrogenase Demethylmenaquinol 8  periplasm
   2-Demethylmenaquinol 8 [cytosol] + 2 H+ [periplasm] + Thiosulfate [periplasm] -> 2-Demethylmenaquinone 8 [cytosol] + Hydrogen sulfide [periplasm] + 2 H+ [cytosol] + Sulfite [periplasm]

21. NADH dehydrogenase (demethylmenaquinone-8 & 0 protons)
   2-Demethylmenaquinone 8 + H+ + Nicotinamide adenine dinucleotide - reduced -> 2-Demethylmenaquinol 8 + Nicotinamide adenine dinucleotide  (cytosol)
   Genes: c_000000000008_346747_347241__ or (c_000000000045_322267_322785__ and c_000000000045_322795_323754__ and c_000000000045_323830_326517__ and c_000000000045_326560_327840__ and c_000000000045_327855_328352__ and c_000000000045_328411_330171__)